One subsystem of SRR9219854.asm1 (Gibbons-Lab/2021_microbiome_course_data), a genome-scale metabolic model of an organism or community that the file does not name: 23 reactions and 32 genes.
The model file names no subsystems; reactions are grouped by the subsystem or pathway that their identifiers have in BiGG, VMH, KEGG or MetaCyc, so a group may be only a fragment of its pathway.

reaction | equation | compartment | EC | gene rule | PMID
L 3 aminoisobutyrate transaminase | L-Alanine + (S)-Methylmalonate semialdehyde ⇌ L-3-Amino-isobutanoate + Pyruvate | cytosol | - | k141_21_3 | -
2-aceto-2-hydroxybutanoate synthase | 2-Oxobutanoate + H+ + Pyruvate → (S)-2-Aceto-2-hydroxybutanoate + CO2 | cytosol | 2.2.1.6 | k141_157_143 or k141_157_144 or k141_224_20 or k141_88_5 or (k141_157_143 and k141_157_144) or (k141_157_144 and k141_224_20) or (k141_157_144 and k141_53_55) or (k141_157_144 and k141_88_5) or (k141_88_5 and k141_88_6) or (k141_97_78 and k141_97_79) | -
Ketol-acid reductoisomerase (2-Acetolactate) | (S)-2-Aceto-2-hydroxybutanoate + H+ + Nicotinamide adenine dinucleotide phosphate - reduced ⇌ (R)-2,3-Dihydroxy-3-methylpentanoate + Nicotinamide adenine dinucleotide phosphate | cytosol | 1.1.1.86 | k141_88_11 | -
Dihydroxy-acid dehydratase (2,3-dihydroxy-3-methylpentanoate) | (R)-2,3-Dihydroxy-3-methylpentanoate → (S)-3-Methyl-2-oxopentanoate + H2O | cytosol | 4.2.1.9 | k141_251_55 or k141_88_8 | -
Isoleucine transaminase | 2-Oxoglutarate + L-Isoleucine ⇌ (S)-3-Methyl-2-oxopentanoate + L-Glutamate | cytosol | 2.6.1.42 | k141_66_45 or k141_88_7 | -
Leucine transaminase | 2-Oxoglutarate + L-Leucine ⇌ 4-Methyl-2-oxopentanoate + L-Glutamate | cytosol | 2.6.1.42, 2.6.1.6, 2.6.1.67 | k141_66_45 or k141_88_7 | -
Leucine transaminase (irreversible) | 4-Methyl-2-oxopentanoate + L-Glutamate → 2-Oxoglutarate + L-Leucine | cytosol | 2.6.1.42, 2.6.1.6, 2.6.1.67 | k141_214_70 or k141_88_7 | -
Valine transaminase | 2-Oxoglutarate + L-Valine ⇌ 3-Methyl-2-oxobutanoate + L-Glutamate | cytosol | 2.6.1.42, 2.6.1.6 | k141_66_45 or k141_88_7 | -
2-isopropylmalate synthase | 3-Methyl-2-oxobutanoate + Acetyl-CoA + H2O → 3-Carboxy-3-hydroxy-4-methylpentanoate + Coenzyme A + H+ | cytosol | 2.3.3.13 | k141_157_141 | -
2-isopropylmalate hydratase | 2-Isopropylmaleate + H2O ⇌ 3-Carboxy-3-hydroxy-4-methylpentanoate | cytosol | 4.2.1.33 | k141_157_138 or k141_157_139 or (k141_157_138 and k141_157_139) | -
Valine-pyruvate aminotransferase | 3-Methyl-2-oxobutanoate + L-Alanine ⇌ Pyruvate + L-Valine | cytosol | 2.6.1.66 | k141_18_14 | -
Acetolactate synthase | H+ + 2 Pyruvate → (S)-2-Acetolactate + CO2 | cytosol | 2.2.1.6 | k141_157_143 or k141_157_144 or k141_224_20 or k141_88_5 or k141_88_9 or (k141_157_143 and k141_157_144) or (k141_157_144 and k141_53_55) or (k141_157_144 and k141_88_5) or (k141_88_5 and k141_88_6) or (k141_97_78 and k141_97_79) | -
Ketol-acid reductoisomerase (2,3-dihydroxy-3-methylbutanoate) | (R)-2,3-Dihydroxy-3-methylbutanoate + Nicotinamide adenine dinucleotide phosphate ⇌ (S)-2-Acetolactate + H+ + Nicotinamide adenine dinucleotide phosphate - reduced | cytosol | 1.1.1.383, 1.1.1.86 | k141_88_11 | -
3-hydroxyisobutyryl-CoA hydrolase | (S)-3-Hydroxyisobutyryl-CoA + H2O → 3-Hydroxy-2-methylpropanoate + Coenzyme A + H+ | cytosol | 3.1.2.4 | k141_91_65 | -
Dihydroxy-acid dehydratase (2,3-dihydroxy-3-methylbutanoate) | (R)-2,3-Dihydroxy-3-methylbutanoate → 3-Methyl-2-oxobutanoate + H2O | cytosol | 4.2.1.9 | k141_251_55 or k141_88_8 | -
IBHH | 2 methylbutyraldehyde + Nicotinamide adenine dinucleotide - reduced ⇌ H+ + Isobutanol + Nicotinamide adenine dinucleotide | cytosol | - | k141_131_26 or k141_18_32 | -
3-isopropylmalate dehydrogenase | 3-Carboxy-2-hydroxy-4-methylpentanoate + Nicotinamide adenine dinucleotide → 3-Carboxy-4-methyl-2-oxopentanoate + H+ + Nicotinamide adenine dinucleotide - reduced | cytosol | 1.1.1.85 | k141_157_140 or k141_251_4 or k141_66_5 | -
2-Oxo-4-methyl-3-carboxypentanoate decarboxylation | 3-Carboxy-4-methyl-2-oxopentanoate + H+ → 4-Methyl-2-oxopentanoate + CO2 | cytosol | 1.1.1.85 | k141_157_140 or k141_66_5 (can also be spontaneous) | -
3-isopropylmalate dehydratase | 3-Carboxy-2-hydroxy-4-methylpentanoate ⇌ 2-Isopropylmaleate + H2O | cytosol | 4.2.1.33 | k141_157_138 or k141_157_139 or (k141_157_138 and k141_157_139) | -
Isovaleryl CoA synthetase | 3-Methylbutanoic acid + ATP + Coenzyme A → AMP + Isovaleryl-CoA + Diphosphate | cytosol | - | k141_211_96 | -
Methylmalonate semialdehyde dehydrogenase | 2-Methyl-3-oxopropanoate + Coenzyme A + Nicotinamide adenine dinucleotide → CO2 + Nicotinamide adenine dinucleotide - reduced + Propanoyl-CoA | cytosol | 1.2.1.27 | k141_20_22 or k141_34_60 | -
L-threonine deaminase | L-Threonine → 2-Oxobutanoate + Ammonium | cytosol | 4.3.1.19 | k141_109_48 or k141_157_143 or k141_157_144 or k141_251_18 or k141_252_55 or k141_88_9 | -
Isoleucine biosynthesi step i | 2-Oxobutanoate + Hydroxy ethyl Thiamin diphosphate → (S)-2-Aceto-2-hydroxybutanoate + Thiamine diphosphate | cytosol | - | (k141_157_143 and k141_157_144) or (k141_88_5 and k141_88_6) or (k141_97_78 and k141_97_79) | -

Genes: k141_21_3, k141_91_65, k141_157_143, k141_157_144, k141_224_20, k141_88_5, k141_53_55, k141_88_6, k141_97_78, k141_97_79, k141_88_9, k141_251_55, k141_88_8, k141_131_26, k141_18_32, k141_66_45, k141_88_7, k141_157_140, k141_251_4, k141_66_5, k141_157_138, k141_157_139, k141_157_141, k141_211_96, k141_88_11, k141_214_70, k141_20_22, k141_34_60, k141_109_48, k141_251_18, k141_252_55, k141_18_14

Subsystem: Valine, leucine, and isoleucine metabolism